Citrate cycle (TCA cycle) in Scheffersomyces stipitis (strain ATCC 58785 / CBS 6054 / NBRC 10063 / NRRL Y-11545)
Subsystem of Path2Models BMID000000141041, a genome-scale metabolic model of Scheffersomyces stipitis (strain ATCC 58785 / CBS 6054 / NBRC 10063 / NRRL Y-11545). It holds 26 reactions and 31 genes.
The model assigns no subsystems; reactions are grouped by the KEGG pathway of their KEGG reaction, so a group may be only a fragment of its pathway. Arrows are two-way because the pipeline did not curate directions.

1. oxalosuccinate carboxy-lyase (2-oxoglutarate-forming), EC 1.1.1.41, 1.1.1.42, 4.1.1.-
   H(+) + oxalatosuccinate(3-) <-> CO(2) + 2-oxoglutarate  (intracellular)
   Genes: IDP2 [PICST_43870] or IDP1 [PICST_72104] or IDH2 [PICST_42313] or IDH1 [PICST_91057]

2. R00621, EC 1.2.4.2
   2 H(+) + 2-oxoglutarate + Thiamine diphosphate <-> CO(2) + 3-Carboxy-1-hydroxypropyl-ThPP  (intracellular)
   Genes: KGD1 [PICST_79721]

3. R03316, EC 1.2.4.2
   [Dihydrolipoyllysine-residue succinyltransferase] S-succinyldihydrolipoyllysine + Thiamine diphosphate <-> 3-Carboxy-1-hydroxypropyl-ThPP + Enzyme N6-(lipoyl)lysine  (intracellular)
   Genes: KGD1 [PICST_79721]

4. R03270, EC 1.2.4.1
   H(+) + [Dihydrolipoyllysine-residue acetyltransferase] S-acetyldihydrolipoyllysine + Thiamine diphosphate <-> 2-Hydroxyethyl-ThPP + Enzyme N6-(lipoyl)lysine  (intracellular)
   Genes: PDB1 [PICST_68238] or PDA1 [PICST_80322] or LPD1 [PICST_36951] or PDC12 [PICST_64926] or PDX1 [PICST_81177] or LAT1 [PICST_82614] or PDC11 [PICST_86443]

5. pyruvate:thiamin diphosphate acetaldehydetransferase (decarboxylating), EC 1.2.4.1, 2.2.1.6, 4.1.1.1
   H(+) + H(+) + pyruvate + Thiamine diphosphate <-> CO(2) + 2-Hydroxyethyl-ThPP  (intracellular)
   Genes: PDC12 [PICST_64926] or PDC11 [PICST_86443] or PDB1 [PICST_68238] or PDA1 [PICST_80322] or ILV2 [PICST_44973] or ILV6 [PICST_80460] or LPD1 [PICST_36951] or PDX1 [PICST_81177] or LAT1 [PICST_82614]

6. ATP:oxaloacetate carboxy-lyase (transphosphorylating;phosphoenolpyruvate-forming), EC 4.1.1.49
   CO(2) + ADP + phosphoenolpyruvate <-> ATP + oxaloacetate  (intracellular)
   Genes: PCK1 [PICST_71471]

7. acetyl-CoA:oxaloacetate C-acetyltransferase (thioester-hydrolysing), EC 2.3.3.1, 2.3.3.3, 4.1.3.7
   H2O + acetyl-CoA(4-) + oxaloacetate <-> H(+) + CoA + citrate  (intracellular)
   Genes: CIT1 [PICST_85554]

8. citrate hydro-lyase (cis-aconitate-forming), EC 4.2.1.3, 4.2.1.4
   H2O + cis-aconitate(3-) <-> citrate  (intracellular)
   Genes: ACO1 [PICST_85181] or ACO2 [PICST_90724]

9. acetyl-CoA:oxaloacetate C-acetyltransferase [(pro-S)-carboxymethyl-forming, ADP-phosphorylating], EC 2.3.3.8, 4.1.3.6
   CoA + citrate + ATP <-> acetyl-CoA(4-) + oxaloacetate + ADP + phosphate  (intracellular)
   Genes: CIT1 [PICST_85554]

10. acetyl-CoA:enzyme N6-(dihydrolipoyl)lysine S-acetyltransferase, EC 2.3.1.12
   dihydrolipoylprotein + acetyl-CoA(4-) <-> CoA + [Dihydrolipoyllysine-residue acetyltransferase] S-acetyldihydrolipoyllysine  (intracellular)
   Genes: PDX1 [PICST_81177] or LAT1 [PICST_82614] or LPD1 [PICST_36951] or PDC12 [PICST_64926] or PDB1 [PICST_68238] or PDA1 [PICST_80322] or PDC11 [PICST_86443]

11. pyruvate:ferredoxin 2-oxidoreductase (CoA-acetylating), EC 1.2.7.-, 1.2.7.1
   H(+) + CO(2) + reduced ferredoxin + acetyl-CoA(4-) <-> CoA + oxidized ferredoxin + pyruvate  (intracellular)
   Genes: LPD1 [PICST_36951] or PDB1 [PICST_68238] or PDA1 [PICST_80322] or PDX1 [PICST_81177] or LAT1 [PICST_82614]

12. 2-oxoglutarate:ferredoxin oxidoreductase (decarboxylating), EC 1.2.7.3
   2 H(+) + CO(2) + 2 reduced ferredoxin + succinyl-CoA(5-) <-> CoA + 2 oxidized ferredoxin + 2-oxoglutarate  (intracellular)
   Genes: LPD1 [PICST_36951] or KGD2 [PICST_68297] or KGD1 [PICST_79721]

13. Isocitrate:NAD+ oxidoreductase (decarboxylating), EC 1.1.1.286, 1.1.1.41
   NAD(+) + isocitrate(3-) <-> NADH(2-) + CO(2) + 2-oxoglutarate  (intracellular)
   Genes: IDH2 [PICST_42313] or IDH1 [PICST_91057] or IDP2 [PICST_43870] or IDP1 [PICST_72104]

14. GTP:oxaloacetate carboxy-lyase (adding GTP;phosphoenolpyruvate-forming), EC 4.1.1.32
   H(+) + oxaloacetate + GTP <-> CO(2) + GDP(2-) + phosphoenolpyruvate  (intracellular)
   Genes: PCK1 [PICST_71471]

15. ITP:oxaloacetate carboxy-lyase (adding ITP; phosphoenolpyruvate-forming), EC 4.1.1.32, 4.1.1.49
   H(+) + CO(2) + phosphoenolpyruvate + IDP <-> ITP(3-) + oxaloacetate  (intracellular)
   Genes: PCK1 [PICST_71471]

16. Succinate:CoA ligase (IDP-forming), EC 6.2.1.4
   H(+) + phosphate + IDP + succinyl-CoA(5-) <-> CoA + succinate(2-) + ITP(3-)  (intracellular)
   Genes: LSC2 [PICST_66961] or LSC1 [PICST_69303]

17. Succinate:CoA ligase (ADP-forming), EC 6.2.1.4, 6.2.1.5
   ADP + phosphate + succinyl-CoA(5-) <-> CoA + succinate(2-) + ATP  (intracellular)
   Genes: LSC2 [PICST_66961] or LSC1 [PICST_69303]

18. Succinate:CoA ligase (GDP-forming), EC 6.2.1.4
   H(+) + CoA + succinate(2-) + GTP <-> GDP(2-) + phosphate + succinyl-CoA(5-)  (intracellular)
   Genes: LSC2 [PICST_66961] or LSC1 [PICST_69303]

19. succinyl-CoA:enzyme N6-(dihydrolipoyl)lysine S-succinyltransferase, EC 2.3.1.61
   dihydrolipoylprotein + succinyl-CoA(5-) <-> CoA + [Dihydrolipoyllysine-residue succinyltransferase] S-succinyldihydrolipoyllysine  (intracellular)
   Genes: KGD2 [PICST_68297] or LPD1 [PICST_36951] or KGD1 [PICST_79721]

20. Succinate:ubiquinone oxidoreductase, EC 1.3.5.1
   succinate(2-) + Ubiquinone <-> Ubiquinol + fumarate(2-)  (intracellular)
   Genes: SDH6 [PICST_35527] or SDH2 [PICST_50416] or SDH12 [PICST_66251] or PICST_90476

21. (S)-malate hydro-lyase (fumarate-forming), EC 4.2.1.2
   H2O + fumarate(2-) <-> (S)-malate  (intracellular)
   Genes: FUM12 [PICST_74587] or FUM11 [PICST_85745]

22. (S)-malate:NAD+ oxidoreductase, EC 1.1.1.299, 1.1.1.37, 1.1.1.38
   H(+) + NADH(2-) + oxaloacetate <-> NAD(+) + (S)-malate  (intracellular)
   Genes: MDH1 [PICST_40132] or MDH1-1 [PICST_66451] or MDH1-3 [PICST_78343]

23. enzyme N6-(dihydrolipoyl)lysine:NAD+ oxidoreductase, EC 1.8.1.4
   H(+) + NADH(2-) + Enzyme N6-(lipoyl)lysine <-> dihydrolipoylprotein + NAD(+)  (intracellular)
   Genes: LPD1 [PICST_36951] or KGD2 [PICST_68297] or KGD1 [PICST_79721] or PDC12 [PICST_64926] or PDB1 [PICST_68238] or PDA1 [PICST_80322] or PDX1 [PICST_81177] or LAT1 [PICST_82614] or PDC11 [PICST_86443]

24. Pyruvate:carbon-dioxide ligase (ADP-forming), EC 6.4.1.1
   pyruvate + ATP + bicarbonate <-> H(+) + oxaloacetate + ADP + phosphate  (intracellular)
   Genes: PICST_90975

25. Isocitrate:NADP+ oxidoreductase, EC 1.1.1.42
   H(+) + oxalatosuccinate(3-) + NADPH <-> NADP(+) + isocitrate(3-)  (intracellular)
   Genes: IDP2 [PICST_43870] or IDP1 [PICST_72104] or IDH2 [PICST_42313] or IDH1 [PICST_91057]

26. isocitrate hydro-lyase (cis-aconitate-forming), EC 4.2.1.3
   H2O + cis-aconitate(3-) <-> isocitrate(3-)  (intracellular)
   Genes: ACO1 [PICST_85181] or ACO2 [PICST_90724]